Model Exported from COBRA Toolbox (emilpaulitz/PCM): genome-scale metabolic model of an organism or community that the file does not name
File Yo-0.xml in the GitHub repository emilpaulitz/PCM.

The model has 1408 reactions, 966 metabolites and 928 genes. Metabolites by compartment: chloroplast 651, cytosol 105, chloroplastMembrane 101, plastoglobuli 96, outerChloroplastEnvelopeMembrane 12, thylakoidLumen 1.

Subsystems (reactions, genes):
- Reactions with no subsystem: 253, 423
- SLIME pseudo reaction: 210, 0
- lipid remodeling, cold stress: 154, 2
- transport: 113, 9
- export: 80, 0
- fatty acid synthesis: 42, 23
- import: 38, 0
- Carotenoid metabolism: 37, 12
- 2-Oxocarboxylic acid metabolism: 36, 42
- porphyrin and chlorophyll metabolism: 29, 28
- galactolipid synthesis, prokaryotic pathway: 27, 4
- exchange: 26, 0
- Cysteine and methionine metabolism: 24, 25
- Starch and sucrose metabolism: 22, 32
- Glycine, serine and threonine metabolism: 21, 29
- Arginine and proline metabolism: 21, 29
- Aminoacyl-tRNA biosynthesis: 21, 15
- Alanine, aspartate and glutamate metabolism: 20, 38
- Ubiquinone and other terpenoid-quinone biosynthesis: 18, 14
- Thiamine metabolism: 16, 9
- pseudo reaction: 15, 1
- Selenocompound metabolism: 15, 11
- Glycolysis / Gluconeogenesis: 13, 32
- Riboflavin metabolism: 12, 5
- Nicotinate and nicotinamide metabolism: 12, 43
- Phylloquinone biosynthesis: 11, 4
- galactolipid synthesis, eukaryotic pathway: 9, 3
- Vitamin B6 metabolism: 9, 3
- Glyoxylate and dicarboxylate metabolism: 8, 10
- Water-water cycle: 8, 48
- Lysine biosynthesis: 8, 7
- Pentose phosphate pathway: 8, 6
- Oxidative phosphate pentose cycle: 8, 10
- MetaCyc:vitamin E biosynthesis (tocopherols): 8, 5
- Strigol biosynthesis: 8, 4
- Lightreactions: 7, 59
- photorespiration: 7, 8
- Galactose metabolism: 7, 7
- IMP synthesis: 7, 7
- MetaCyc:serotonin and melatonin biosynthesis II: 7, 2
- THF biosynthesis: 6, 8
- cytokinin biosynthesis: 6, 1
- MetaCyc:vitamin E biosynthesis (tocotrienols): 6, 4
- MetaCyc:L-valine biosynthesis: 5, 4
- MetaCyc:urea cycle: 5, 6
- diacylglycerol synthesis, chloroplast: 5, 1
- glycerolipid metabolism: 5, 8
- Plastoquinone biosynthesis: 5, 10
- Porphyrin metabolism: 5, 10
- chlorophyll degradation: 5, 3
- glycerophospholipid metabolism: 4, 5
- MetaCyc:NAD(P)/NADPH interconversion: 4, 9
- phosphatidylglycerol synthesis, chloroplast: 4, 7
- sulfolipid synthesis, prokaryotic pathway: 3, 4
- Redox cofactors: 3, 2
- MetaCyc:phytyl diphosphate biosynthesis: 3, 10
- 5'-Deoxyadenosine salvage: 3, 1
- pyruvate decarboxylation: 2, 5
- lysophosphatidic acid synthesis, chloroplast: 2, 1
- phosphatidic acid synthesis, chloroplast: 2, 1
- sulfolipid synthesis, eukaryotic pathway: 2, 3
- Salicylic acid biosynthesis: 2, 2
- MetaCyc:trehalose biosynthesis I: 2, 14
- Ascorbate and aldarate metabolism: 2, 1
- THF recycling: 1, 0
- PRPP synthesis: 1, 4
- CDP-diacylglycerol synthesis, chloroplast: 1, 2
- phosphatidylglycerophosphate synthesis, chloroplast: 1, 1
- lipid remodeling, heat shock stress: 1, 0
- MetaCyc:acetyl-CoA biosynthesis from citrate: 1, 0
- MetaCyc:NADH repair (eukaryotes): 1, 1
- MetaCyc:NADPH repair (eukaryotes): 1, 1
- MetaCyc:urea degradation II: 1, 1

Biomass reaction BiomassRxn (biomass): 5 H2O, water + 10 Adenosine 5-triphosphate + Nicotinamide adenine dinucleotide + 6 Nicotinamide adenine dinucleotide phosphate - reduced + 2.5 O2, oxygen + Glucose + 5 H+, proton + Pigments + Proteins + Lipid + Starch, X+5 glucose units + Secondary metabolites and precursors prod. in chloroplast + Nucleotides lump metabolite => 5 Nicotinamide adenine dinucleotide phosphate + 10 Adenosine 5-diphosphate + 10 Orthophosphate

Biomass reaction PigmentPool (biomass): 0.1305 beta-Carotene + [PR010401] Chlorophyll_a + 0.3212 [PR010401] Chlorophyll_b + 0.0112 Zeaxanthin + 0.0112 Antheraxanthin + 0.1497 Lutein + 0.0596 neoxanthin + 0.0112 Violaxanthin + 0.1 epsilon-Carotene + 0.1 7,8-Dihydro-beta-carotene + 0.1 (3Z)-Phytochromobilin => Pigments